1653434.0 (lanl/friendlyNets): Exchange and demand reactions
Organism: Sellimonas intestinalis
90 reactions.

Boundary reactions, extracellular space, both ways: Pb; L-alanylglycine; ala-L-Thr-L; ala-L-glu-L; Salicin; Cd2+; Cbl; GLUM; D-Fructose; Glycerol-3-phosphate; Cu2+; D-Mannitol; H+; chromate; Cys-Gly; L-Arginine; Ornithine; Ni2+; Maltose; K+; Gly-Met; Phosphate; L-Methionine; ala-L-asp-L; Sucrose; Dulcose; 2-keto-3-deoxygluconate; Gly-Phe; Spermidine; N-Acetyl-D-glucosamine; Gly-Cys; Ursin; Putrescine; XAN; Gly-Gln; Allantoin; Riboflavin; L-Arabinose; Amylotriose; Sorbitol; Cytosine; Glycine; Na+; D-Mannose; Thiamin; Fe2+; Thyminose; L-Lactate; Gly-Tyr; Co2+; Hg2+; Ala-Leu; gly-asp-L; D-Glucose; TRHL; D-Ribose; gly-pro-L; Mg; Maltohexaose; Gly-Leu; BIOT; L-Ascorbate; Vitamin B12; gly-glu-L; Ala-Gln; Uracil; met-L-ala-L; gly-asn-L; Ala-His; CELB; Ciliatine; Calomide; Ala-Ala; Cl-; H2O; fe3; O2; CO2.
Boundary reactions, cytosol, leaves the system: Biomass; glycogen(n-1); S-Adenosyl-4-methylthio-2-oxobutanoate.
Boundary reactions, extracellular space, enters the system: Mn2+; Folate; GSH; Zn2+; Ca2+; Heme; Dephospho-CoA; 1,2-Diacyl-sn-glycerol dioctadecanoyl.
Boundary reactions, extracellular space, leaves the system: 7-8-Diaminononanoate.